A KEGG organism pathway
Organism: Cellvibrio sp. KY-GH-1 (Prokaryotes > Bacteria > other Gammaproteobacteria > Cellvibrio)
Derived from the reference map by orthology, which does not show that the pathway is active here.

## Interactions and regulation (reference wiring, genes placed by orthology)
Key: -> activation, -| inhibition, => induced expression, =| repressed expression, --- binding, -+- dissociation, ..> indirect effect, -/- lost interaction, ... state change.
C18G peptide -> D0C16_12185 [phoQ]
D0C16_12185 [phoQ] -> D0C16_12180 [phoP]
D0C16_01680 [acrA]/D0C16_01760 [acrA]/D0C16_04990 [acrA] --- D0C16_01685 [acrB]/D0C16_01765 [acrB]/D0C16_04985 [acrB]
the complex of D0C16_01680 [acrA]/D0C16_01760 [acrA]/D0C16_04990 [acrA] + D0C16_01685 [acrB]/D0C16_01765 [acrB]/D0C16_04985 [acrB] --- D0C16_22770 [tolC]
D0C16_09210 [lpxA] -> KDO2-lipid A

## Genes
D0C16_12185: HAMP domain-containing protein [K07637; EC 2.7.13.3]
D0C16_12180: DNA-binding response regulator [K07660]
D0C16_17545: phosphoethanolamine--lipid A transferase [K03760; EC 2.7.8.43]
D0C16_03810: HAMP domain-containing protein [K07640; EC 2.7.13.3]
D0C16_20500: LysM peptidoglycan-binding domain-containing protein [K01448; EC 3.5.1.28]
D0C16_23585: DegQ family serine endoprotease [K04771; EC 3.4.21.107]
D0C16_06005: DUF4124 domain-containing protein [K04771; EC 3.4.21.107]
D0C16_13575: serine protease [K04771; EC 3.4.21.107]
D0C16_16060: thiol:disulfide interchange protein DsbA/DsbL [K03673; EC 1.8.4.15]
D0C16_03540: peptidylprolyl isomerase [K03767; EC 5.2.1.8]
D0C16_03860: peptidyl-prolyl cis-trans isomerase [K03767; EC 5.2.1.8]
D0C16_01680: efflux RND transporter periplasmic adaptor subunit [K03585]
D0C16_01760: efflux RND transporter periplasmic adaptor subunit [K03585]
D0C16_04990: efflux RND transporter periplasmic adaptor subunit [K03585]
D0C16_01685: efflux RND transporter permease subunit [K18138]
D0C16_01765: multidrug efflux protein [K18138]
D0C16_04985: efflux RND transporter permease subunit [K18138]
D0C16_22770: secretion protein [K12340]
D0C16_09210: acyl-ACP--UDP-N-acetylglucosamine O-acyltransferase [K00677; EC 2.3.1.129]
mprF (D0C16_00305): bifunctional lysylphosphatidylglycerol flippase/synthetase MprF [K14205; EC 2.3.2.3]

Name of this pathway: Cationic antimicrobial peptide (CAMP) resistance - Cellvibrio sp. KY-GH-1
KEGG pathway ceg01503
Class: Human Diseases > Drug resistance: antimicrobial

Cationic antimicrobial peptides (CAMPs) play an important role in host defense against microbial infection and are key components of the innate immune response. These are found among all classes of life ranging from prokaryotes to humans. In addition to the natural peptides, thousands of synthetic variants have been produced. CAMPs weaken the integrity of the bacterial inner and outer membranes and subsequently kill bacterial cells. On the other hand, bacteria have developed a number of mechanisms against CAMPs. These resistance mechanisms include decreased affinity to CAMPs by substitution of anionic cell surface constituents with cationic molecules; biosynthesis and crosslinking of cell envelope components; external trapping mechanisms that bind or neutralize the CAMPs by direct secretion of proteins, or the release of CAMPs binding molecules from the host cell surface; membrane efflux pumps; and production of peptidases.
